# Cardiolipin Biosynthesis CL(i-12:0/i-16:0/i-22:0/i-19:0) (SMP0052655, PW053563)

Organism: Homo sapiens
Category: Disease

## Description
Cardiolipin (CL) is an important component of the inner mitochondrial membrane where it constitutes about 20% of the total lipid composition. It is essential for the optimal function of numerous enzymes that are involved in mitochondrial energy metabolism. (Wikipedia) Cardiolipin biosynthesis occurs mainly in the mitochondria, but there also exists an alternative synthesis route for CDP-diacylglycerol that takes place in the endoplasmic reticulum. This second route may supplement this pathway. All membrane-localized enzymes are coloured dark green in the image. First, dihydroxyacetone phosphate (or glycerone phosphate) from glycolysis is used by the cytosolic enzyme glycerol-3-phosphate dehydrogenase [NAD(+)] to synthesize sn-glycerol 3-phosphate. Second, the mitochondrial outer membrane enzyme glycerol-3-phosphate acyltransferase esterifies an acyl-group to the sn-1 position of sn-glycerol 3-phosphate to form 1-acyl-sn-glycerol 3-phosphate (lysophosphatidic acid or LPA). Third, the enzyme 1-acyl-sn-glycerol-3-phosphate acyltransferase converts LPA into phosphatidic acid (PA or 1,2-diacyl-sn-glycerol 3-phosphate) by esterifying an acyl-group to the sn-2 position of the glycerol backbone. PA is then transferred to the inner mitochondrial membrane to continue cardiolipin synthesis. Fourth, magnesium-dependent phosphatidate cytidylyltransferase catalyzes the conversion of PA into CDP-diacylglycerol. Fifth, CDP-diacylglycerol--glycerol-3-phosphate 3-phosphatidyltransferase synthesizes phosphatidylglycerophosphate (PGP). Sixth, phosphatidylglycerophosphatase and protein-tyrosine phosphatase dephosphorylates PGP to form phosphatidylglycerol (PG). Last, cardiolipin synthase catalyzes the synthesis of cardiolipin by transferring a phosphatidyl group from a second CDP-diacylglycerol to PG. It requires a divalent metal cation cofactor. Newly synthesized cardiolipins undergo remodeling, a process carried out by the enzyme tafazzin. A mutated tafazzin gene disrupts this post-synthetic remodeling and causes Barth syndrome (BTHS), an X-linked human disease (PMID: 16973164). BTHS patients seem to lack acyl specificity and consequently, many potential cardiolipin species can exist (PMID: 16226238).

## Proteins
Phosphatidate cytidylyltransferase 2 (CDS2, O95674); Cardiolipin synthase (CRLS1, Q9UJA2); CDP-diacylglycerol--glycerol-3-phosphate 3-phosphatidyltransferase, mitochondrial (PGS1, Q32NB8); Glycerol-3-phosphate acyltransferase 1, mitochondrial (GPAM, Q9HCL2); Glycerol-3-phosphate dehydrogenase [NAD(+)], cytoplasmic (GPD1, P21695); Phosphatidylglycerophosphatase and protein-tyrosine phosphatase 1 (PTPMT1, Q8WUK0); 1-acyl-sn-glycerol-3-phosphate acyltransferase epsilon (AGPAT5, Q9NUQ2)

## Metabolites
CDP-DG(i-12:0/i-16:0); CDP-DG(i-22:0/i-19:0); CL(i-12:0/i-16:0/i-22:0/i-19:0); Coenzyme A; Cytidine monophosphate; Cytidine triphosphate; Dihydroxyacetone phosphate; Glycerol 3-phosphate; Hydrogen Ion; Isododecanoyl-CoA; Isohexadecanoyl-CoA; LPA(i-12:0/0:0); NAD; NADH; PA(i-12:0/i-16:0); PG(i-12:0/i-16:0); PGP(i-12:0/i-16:0); Phosphate; Pyrophosphate; Water

## Steps
1. NADH + Dihydroxyacetone phosphate + Hydrogen Ion => NAD + Glycerol 3-phosphate; enzyme: Glycerol-3-phosphate dehydrogenase [NAD(+)], cytoplasmic (GPD1)
2. Isododecanoyl-CoA + Glycerol 3-phosphate => Coenzyme A + LPA(i-12:0/0:0); enzyme: Glycerol-3-phosphate acyltransferase 1, mitochondrial (GPAM)
3. LPA(i-12:0/0:0) + Isohexadecanoyl-CoA => Coenzyme A + PA(i-12:0/i-16:0); enzyme: 1-acyl-sn-glycerol-3-phosphate acyltransferase epsilon (AGPAT5)
4. Cytidine triphosphate + PA(i-12:0/i-16:0) => CDP-DG(i-12:0/i-16:0) + Pyrophosphate; enzyme: Phosphatidate cytidylyltransferase 2 (CDS2); EC 2.7.7.41
5. CDP-DG(i-12:0/i-16:0) + Glycerol 3-phosphate => Cytidine monophosphate + PGP(i-12:0/i-16:0); enzyme: CDP-diacylglycerol--glycerol-3-phosphate 3-phosphatidyltransferase, mitochondrial (PGS1); EC 2.7.8.5
6. Water + PGP(i-12:0/i-16:0) => PG(i-12:0/i-16:0) + Phosphate; enzyme: Phosphatidylglycerophosphatase and protein-tyrosine phosphatase 1 (PTPMT1)
7. CDP-DG(i-22:0/i-19:0) + PG(i-12:0/i-16:0) => Cytidine monophosphate + CL(i-12:0/i-16:0/i-22:0/i-19:0); enzyme: Cardiolipin synthase (CRLS1)

## Linked pathways
Glycolysis via Dihydroxyacetone phosphate

## References
PMID 16678169, PMID 21173190, PMID 22409430, PMID 18238778, PMID 16460752, PMID 24549054, PMID 7772607, PMID 14702039, PMID 17974005